bg11-EX_photon_e:95.61-wt_39Context_Model (extrevaro/e-merlin), a genome-scale metabolic model of an organism or community that the file does not name: subsystems with one or two reactions
The model file names no subsystems; reactions are grouped by the subsystem or pathway that their identifiers have in BiGG, VMH, KEGG or MetaCyc, so a group may be only a fragment of its pathway.

Tyrosine metabolism
1. 4 Hydroxyphenylpyruvateoxygen oxidoreductase (34HPPOR), EC 1.13.11.27
   3-(4-Hydroxyphenyl)pyruvate + O2 → Homogentisate C8H7O4 + CO2  (cytosol)
   Genes: SGL_RS15355

cyanophycin metabolism
1. Cyanophycinase (CYPHYC)
   2 H2O + Cyanophycin (multi-Larginyl-poli [L--aspartic acid]) polimer (n+2) → L-Aspartate + Cyanophycin (multi-Larginyl-poli [L--aspartic acid]) polimer (n) + L-Arginine  (cytosol)
   Genes: SGL_RS08655
2. Cyanophycin sinthetase (CYPHYS)
   2 ATP C10H12N5O13P3 + L-Aspartate + Cyanophycin (multi-Larginyl-poli [L--aspartic acid]) polimer (n) + L-Arginine → 2 ADP C10H12N5O10P2 + 2 H+ + 2 Phosphate + Cyanophycin (multi-Larginyl-poli [L--aspartic acid]) polimer (n+2)  (cytosol)
   Genes: SGL_RS08660

ROS Detoxification
1. Catalase (CAT), EC 1.11.1.21, 1.11.1.6
   2 Hydrogen peroxide → 2 H2O + O2  (cytosol)
   Genes: SGL_RS09095

Cofactor and Prosthetic Group Biosynthesis, Porphyrin and Chlorophyll Metabolism
1. Cobaltochelatase (COCHL), EC 6.6.1.2
   H2O + ATP C10H12N5O13P3 + Co2+ + Hydrogenobyrinate a,c diamide → ADP C10H12N5O10P2 + 2 H+ + Phosphate + Cob(II)yrinate a,c diamide  (cytosol)
   Genes: SGL_RS06070 or SGL_RS10270

Nucleotide Metabolism
1. CTP synthase  NH3 (CTPS1), EC 6.3.4.2
   ATP C10H12N5O13P3 + Ammonium + UTP C9H11N2O15P3 → ADP C10H12N5O10P2 + 2 H+ + Phosphate + CTP C9H12N3O14P3  (cytosol)
   Genes: SGL_RS10805

IMP Biosynthesis
1. Phosphoribosylaminoimidazole carboxylase (AIRCr), EC 4.1.1.21
   CO2 + 5-amino-1-(5-phospho-D-ribosyl)imidazole ⇌ H+ + 5-amino-1-(5-phospho-D-ribosyl)imidazole-4-carboxylate  (cytosol)
   Genes: SGL_RS16805 and SGL_RS18210

Folate biosynthesis
1. Dihydroneopterin aldolase (DHNPA_1)
   Dihydroneopterin → Glycolaldehyde + 2 Amino 4 hydroxy 6 hydroxymethyl 7 8 dihydropteridine C7H9N5O2  (cytosol)
   Genes: SGL_RS11510

Glutathione metabolism
1. Glutathione peridoxase (GTHPi), EC 1.11.1.9
   Hydrogen peroxide + 2 Reduced glutathione ⇌ 2 H2O + Oxidized glutathione  (cytosol)
   Genes: SGL_RS08615 or SGL_RS11045
2. Glutathione hydralase (periplasmic) (GTHRDH_syn), EC 3.4.19, 3.4.19.13
   H2O + Reduced glutathione → L-Glutamate + Cys Gly C5H10N2O3S  (cytosol)
   Genes: SGL_RS10660

Fructose and mannose metabolism
1. D Fructose 1 phosphate D glyceraldehyde 3 phosphate lyase (FBA2), EC 4.1.2.13
   D-Fructose 1-phosphate ⇌ D-Glyceraldehyde + Dihydroxyacetone phosphate  (cytosol)
   Genes: SGL_RS11345 or SGL_RS13385
2. Mannose 1 phosphate guanylyltransferase (MAN1PT), EC 2.7.7.13
   H+ + GTP C10H12N5O14P3 + D-Mannose 1-phosphate → Diphosphate + GDP-D-mannose  (cytosol)
   Genes: SGL_RS11220 or SGL_RS17400

Riboflavin metabolism
1. GTP cyclohydrolase II (GTPCII)
   3 H2O + GTP C10H12N5O14P3 → 2 H+ + Diphosphate + 2 5 Diamino 6 hydroxy 4 5 phosphoribosylamino pyrimidine C9H14N5O8P + Formate  (cytosol)
   Genes: SGL_RS10240
2. Diaminohydroxyphosphoribosylaminopyrimidine deaminase (DHPPDA)
   H2O + H+ + 2 5 Diamino 6 hydroxy 4 5 phosphoribosylamino pyrimidine C9H14N5O8P → Ammonium + 5-Amino-6-(5'-phosphoribosylamino)uracil  (cytosol)
   Genes: SGL_RS13965

Cholesterol metabolism
1. Farnesyltranstransferase (FRTT), EC 2.5.1.29
   Farnesyl diphosphate + Isopentenyl diphosphate → Diphosphate + Geranylgeranyl diphosphate C20H33O7P2  (cytosol)
   Genes: SGL_RS02445

Butanoate metabolism
1. HCO3 equilibration reaction (HCO3E), EC 4.2.1.1
   H2O + CO2 ⇌ H+ + Bicarbonate  (cytosol)
   Genes: SGL_RS10110 or SGL_RS13835

Heme Degradation
1. Heme oxygenase 1 (HOXG), EC 1.14.99.3
   5 H+ + 3 NADPH + 3 O2 + Protoheme C34H30FeN4O4 → 3 H2O + 3 NADP+ + Biliverdin cytosol + Fe2+ + Carbon monoxide  (cytosol)
   Genes: SGL_RS03350 or SGL_RS10385

NAD Metabolism
1. NMN synthetase (NMNS), EC 2.4.2.12
   H+ + 5-Phospho-alpha-D-ribose 1-diphosphate + Nicotinamide → Diphosphate + NMN C11H14N2O8P  (cytosol)
   Genes: SGL_RS16035
2. Nicotinate-mononucleotide adenylyltransferase (NADS2), EC 6.3.5.1
   H2O + ATP C10H12N5O13P3 + L-Glutamine + Deamino-NAD+ → H+ + NAD+ + Diphosphate + L-Glutamate + AMP C10H12N5O7P  (cytosol)
   Genes: SGL_RS11255

Inositol phosphate metabolism
1. Myo Inositol 1 phosphate synthase (MI1PS), EC 5.5.1.4
   D-Glucose 6-phosphate → 1D-myo-Inositol 1-phosphate  (cytosol)
   Genes: SGL_RS06335 or SGL_RS09150

Cofactor biosynthesis: Vitamin B12
1. Precorrin 5 <=> Precorrin 6X (R05219), EC 2.1.1.152
   H2O + S-Adenosyl-L-methionine + Precorrin 5 → H+ + Acetate + S-Adenosyl-L-homocysteine + Precorrin 6A  (cytosol)
   Genes: SGL_RS06435
2. Precorrin-8X methylmutase (PC8XM), EC 5.4.99.61
   H+ + Precorrin 8 → Hydrogenobyrinate  (cytosol)
   Genes: SGL_RS10490 or SGL_RS11320 or SGL_RS16080

Peptidoglycan biosynthesis
1. Peptidoglycan subunit synthesis Synechocystis sp. PCC6803 (PPTGS_Syn)
   Undecaprenyl-diphospho-N-acetylmuramoyl-(N-acetylglucosamine)-L-ala-D-glu-meso-2,6-diaminopimeloyl-D-ala-D-ala → H+ + Peptidoglycan subunit of Synechocystis sp. PCC8603 + Undecaprenyl diphosphate  (cytosol)
   Genes: SGL_RS04790 or SGL_RS05320
2. Flypase (PPTGF_Syn)
   Peptidoglycan subunit of Synechocystis sp. PCC8603 [cytosol] → Peptidoglycan subunit of Synechocystis sp. PCC8603 [periplasm]
   Genes: SGL_RS14090

Polyprenyl Metabolism
1. Decaprenyl synthase (DPPS), EC 2.5.1.91
   Farnesyl diphosphate + 7 Isopentenyl diphosphate → 7 Diphosphate + All trans Decaprenyl diphosphate  (cytosol)
   Genes: SGL_RS16700
2. Undecaprenyl-diphosphate synthase (UDPDPS)
   Isopentenyl diphosphate + All trans Decaprenyl diphosphate → Diphosphate + Undecaprenyl diphosphate  (cytosol)
   Genes: SGL_RS16700

Carbon fixation
1. Ribulose-bisphosphate carboxylase (RBCh), EC 1.13.11, 4.1.1.39
   O2 + D-Ribulose 1,5-bisphosphate → 2 H+ + 3-Phospho-D-glycerate + 2-Phosphoglycolate  (cytosol)
   Genes: SGL_RS13415 and SGL_RS13425

Central Metabolism
1. Ribulose-bisphosphate carboxylase (RBPC), EC 4.1.1.39
   H2O + CO2 + D-Ribulose 1,5-bisphosphate → 2 H+ + 2 3-Phospho-D-glycerate  (cytosol)
   Genes: SGL_RS13415 and SGL_RS13425

Nucleotides
1. Sulfate adenylyltransferase (SADT), EC 2.7.7.4
   ATP C10H12N5O13P3 + H+ + Sulfate → Adenosine 5'-phosphosulfate + Diphosphate  (cytosol)
   Genes: SGL_RS11000

Sulfur Cysteine and methionine metabolism
1. Ferredoxin-sulfite reductase (SULR_syn), EC 1.8.7.1
   8 H+ + 6 Reduced ferredoxin + Sulfite → 3 H2O + 6 Oxidized ferredoxin + Hydrogen sulfide  (cytosol)
   Genes: SGL_RS03380

Terpenoid Biosynthesis
1. Geranylgeranyl diphosphate reductase (GGDPR), EC 1.3.1.83
   3 H+ + 3 NADPH + Geranylgeranyl diphosphate C20H33O7P2 → 3 NADP+ + Phytyl diphosphate  (cytosol)
   Genes: SGL_RS11020

Transport: Thylakoid Membrane
1. O2 transport (diffusion), lumen (O2tu)
   O2 [thylakoid lumen] ⇌ O2 [cytosol]
2. H2O transport via diffusion (tilacoid) (H2Otu_syn)
   H2O [thylakoid lumen] ⇌ H2O [cytosol]
   Genes: SGL_RS08525

UREA CYCLE
1. Urease (UREA), EC 3.5.1.5
   H2O + 2 H+ + Urea CH4N2O → CO2 + 2 Ammonium  (cytosol)
   Genes: SGL_RS03920 and SGL_RS04405 and SGL_RS04480 and SGL_RS05890 and SGL_RS06645 and SGL_RS08455 and SGL_RS11790

Phylloquinone biosynthesis
1. Demethylphylloquinone methyltransferase (DMTPHT), EC 2.1.1.163
   S-Adenosyl-L-methionine + Demethylphylloquinone → H+ + S-Adenosyl-L-homocysteine + Phylloquinone  (cytosol)
   Genes: SGL_RS03195

Biomass and maintenance functions
1. Autotrophic Biomass Ecuation (BIOMASS_Ec_SynAuto)
   48.7499 H2O [cytosol] + 53.4862 ATP C10H12N5O13P3 [cytosol] + 0.000335 NADPH [cytosol] + 0.00011167 NADP+ [cytosol] + 0.23149 L-Aspartate [cytosol] + 4.4667e-05 NADH [cytosol] + 0.0017867 NAD+ [cytosol] + 0.03327 Putrescine [cytosol] + 0.13259 GTP C10H12N5O14P3 [cytosol] + 0.000279 Acetyl-CoA [cytosol] + 0.0034222 Beta-Carotene [cytosol] + 3.1267e-05 Malonyl CoA C24H33N7O19P3S [cytosol] + 0.0029056 Zeaxanthin [cytosol] + 0.0025182 Echinenone [cytosol] + 0.27871 L-Glutamate [cytosol] + 0.000223 S-Adenosyl-L-methionine [cytosol] + 0.0001675 CoA [cytosol] + 0.090279 L-Methionine [cytosol] + 0.000223 10-Formyltetrahydrofolate [cytosol] + 0.00022333 Riboflavin C17H20N4O6 [cytosol] + 0.00022333 5,6,7,8-Tetrahydrofolate [cytosol] + 0.01136 Ammonium [cytosol] + 0.39075 L-Alanine [cytosol] + 0.25602 L-Glutamine [cytosol] + 0.021191 Chlorophyll a [cytosol] + 0.000223 Adenosylcobalamin [cytosol] + 0.0030293 Co2+ [cytosol] + 0.0015338 Digalactosyl-diacylglycerol(n-C16 1) [cytosol] + 7.8137e-05 1,2-Diacyl-3-beta-D-galactosyl-sn-glycerol (n-C18 0) [cytosol] + 0.0003552 Digalactosyl-diacylglycerol(n-C18 0) [cytosol] + 0.00072349 1,2-Diacyl-3-beta-D-galactosyl-sn-glycerol (n-C18 1) [cytosol] + 0.00046418 Digalactosyl-diacylglycerol(n-C18 1) [cytosol] + 0.00072349 1,2-Diacyl-3-beta-D-galactosyl-sn-glycerol (n-C18 1) [cytosol] + 0.13735 UTP C9H11N2O15P3 [cytosol] + 0.00046418 Digalactosyl-diacylglycerol(n-C18 1) [cytosol] + 0.1241 CTP C9H12N3O14P3 [cytosol] + 0.0096572 1,2-Diacyl-3-beta-D-galactosyl-sn-glycerol (n-C18 2) [cytosol] + 0.0053017 Digalactosyl-diacylglycerol(n-C18 2) [cytosol] + 0.014397 1,2-Diacyl-3-beta-D-galactosyl-sn-glycerol (n-C18 3) [cytosol] + 0.011532 Digalactosyl-diacylglycerol(n-C18 3) [cytosol] + 7.2349e-05 1,2-Diacyl-3-beta-D-galactosyl-sn-glycerol (n-C18 3) [cytosol] + 0.00015136 Digalactosyl-diacylglycerol(n-C18 3) [cytosol] + 0.00043409 1,2-Diacyl-3-beta-D-galactosyl-sn-glycerol (n-C18 4) [cytosol] + 0.000223 Chorismate [cytosol] + 0.00062563 Digalactosyl-diacylglycerol(n-C18 4) [cytosol] + 0.045834 L-Cysteine [cytosol] + 0.23195 L-Arginine [cytosol] + 0.1926 L-Lysine [cytosol] + 0.18658 L-Asparagine [cytosol] + 0.33982 Glycine [cytosol] + 0.0002233 5,10-Methylenetetrahydrofolate [cytosol] + 0.21031 Glycogen C6H10O5 [cytosol] + 0.024022 DCTP C9H12N3O13P3 [cytosol] + 0.030329 1,2-Diacyl-3-beta-D-galactosyl-sn-glycerol (n-C16) [cytosol] + 0.020767 Digalactosyl-diacylglycerol(n-C16) [cytosol] + 0.0017653 1,2-Diacyl-3-beta-D-galactosyl-sn-glycerol (n-C16 1) [cytosol] + 0.000223 Reduced glutathione [cytosol] + 0.0075733 Magnesium [cytosol] + 0.006816 Fe2+ [cytosol] + 0.00022333 Protoheme C34H30FeN4O4 [cytosol] + 0.000223 Heme O C49H56FeN4O5 [cytosol] + 0.0002233 FAD [cytosol] + 0.000223 Heme A C49H55FeN4O6 [cytosol] + 0.085649 L-Histidine [cytosol] + 0.024092 DGTP C10H12N5O13P3 [cytosol] + 0.026402 DTTP C10H13N2O14P3 [cytosol] + 0.026311 DATP C10H12N5O12P3 [cytosol] + 0.0016142 Gamma-Carotene [cytosol] + 0.28889 L-Isoleucine [cytosol] + 0.23611 L-Proline [cytosol] + 0.26713 L-Serine [cytosol] + 0.52501 L-Leucine [cytosol] + 0.025228 Peptidoglycan subunit of Synechocystis sp. PCC8603 [periplasm] + 0.025228 Lipid A Disaccharide [cytosol] + 5.353e-05 Undecaprenyl diphosphate [cytosol] + 0.0079965 Phosphatidylglycerol (dihexadecanoyl, n-C16:0) [cytosol] + 0.000223 5-Methyltetrahydrofolate [cytosol] + 0.00013632 Phosphatidylglycerol (dihexadec-9-enoyl, n-C16:1) [cytosol] + 0.00027416 Phosphatidylglycerol (dioctadecanoyl, n-C18:0) [cytosol] + 0.00051025 Phosphatidylglycerol (dioctadec-11-enoyl, n-C18:1) [cytosol] + 0.00051025 Phosphatidylglycerol (dioctadec-9-enoyl, n-C18 1) [cytosol] + 0.0051823 Phosphatidylglycerol (dioctadec-9-12-dienoyl, n-C18 2) [cytosol] + 1e-06 Phosphatidylglycerol (dioctadec-6-9-12-trienoyl, n-C18 3) [cytosol] + 0.0012947 Phosphatidylglycerol (dioctadec-9-12-15-trienoyl, n-C18 3) [cytosol] + 0.003787 Sulfate [cytosol] + 1e-06 Phosphatidylglycerol (dioctadec-6-9-12-15-tetraenoyl, n-C18 4) [cytosol] + 0.18473 L-Phenylalanine [cytosol] + 0.31019 L-Valine [cytosol] + 0.0067443 Spermidine [cytosol] + 0.0016444 Phylloquinone [cytosol] + 0.023887 Sulfoquinovosyldiacylglycerol (n-C16 0) [cytosol] + 0.0027596 Sulfoquinovosyldiacylglycerol (n-C16 1) [cytosol] + 0.00025246 Sulfoquinovosyldiacylglycerol (n-C18 3) [cytosol] + 0.00052434 Sulfoquinovosyldiacylglycerol (n-C18 0) [cytosol] + 0.0030684 Sulfoquinovosyldiacylglycerol (n-C18 1) [cytosol] + 0.0030684 Sulfoquinovosyldiacylglycerol (n-C18 1) [cytosol] + 0.0081564 Sulfoquinovosyldiacylglycerol (n-C18 2) [cytosol] + 0.00034956 Sulfoquinovosyldiacylglycerol (n-C18 3) [cytosol] + 1e-06 Sulfoquinovosyldiacylglycerol (n-C18 4) [cytosol] + 0.003787 Sodium [cytosol] + 9.8267e-05 Succinyl-CoA [cytosol] + 0.25278 L-Threonine [cytosol] + 0.13426 L-Tyrosine [cytosol] + 1.4478e-05 Gamma-Tocopherol [cytosol] + 0.00026324 Alpha-Tocopherol [cytosol] + 0.00022376 Delta-Tocopherol [cytosol] + 1.4478e-05 Beta-Tocopherol [cytosol] + 0.1692 Potassium [cytosol] + 0.071297 L-Tryptophan [cytosol] + 0.0030293 Molybdate [cytosol] + 0.006816 Iron (Fe3+) [cytosol] + 0.003029 Manganese [cytosol] + 0.003008 Copper [cytosol] + 0.003008 Zinc [cytosol] + 0.004512 Calcium [cytosol] → 53.35 ADP C10H12N5O10P2 [cytosol] + 53.35 H+ [cytosol] + 0.63107 Diphosphate [cytosol] + 53.3462 Phosphate [cytosol]

Calvin cycle/Pentose phosphate pathway
1. Phosphoribulokinase (PRUK), EC 2.7.1.19
   ATP C10H12N5O13P3 + D-Ribulose 5-phosphate → ADP C10H12N5O10P2 + H+ + D-Ribulose 1,5-bisphosphate  (cytosol)
   Genes: SGL_RS11625

Glyoxylate and dicarboxylate metabolism
1. Glyoxylate dehydrogenase (GLXO3r), EC 1.2.3.5
   H2O + O2 + Glyoxylate ⇌ H+ + Hydrogen peroxide + Oxalate  (cytosol)
   Genes: SGL_RS11230

Photorespiration/Glyoxylate Degredation
1. Oxalate decarboxylase (OXADC), EC 4.1.1.2
   H+ + Oxalate → CO2 + Formate  (cytosol)
   Genes: SGL_RS06890

Glycogen and sucrose metabolism
1. Sucrose-phosphate phosphatase (SPP), EC 3.1.3.24
   H2O + Sucrose 6-phosphate → Phosphate + Sucrose C12H22O11  (cytosol)
   Genes: SGL_RS11425

Urea cycle/amino group metabolism
1. Arginase (ARGN), EC 3.5.3.1
   H2O + L-Arginine → Urea CH4N2O + Ornithine  (cytosol)
   Genes: SGL_RS07800

Glyoxylate Metabolism
1. Glycolate dehydrogenase (NAD) (GLYCLTDx), EC 1.1.1.26, 1.1.1.29, 1.1.1.79
   NAD+ + Glycolate C2H3O3 → H+ + NADH + Glyoxylate  (cytosol)
   Genes: (SGL_RS03315 and SGL_RS04800 and SGL_RS09800) or (SGL_RS03315 and SGL_RS04800 and SGL_RS13765)
2. Glyoxalate carboligase (GLXCL), EC 4.1.1.47
   H+ + 2 Glyoxylate → CO2 + 2-Hydroxy-3-oxopropanoate  (cytosol)
   Genes: SGL_RS09150